One subsystem of v4.1.2 (Halion1/dFBA-Y.lipo), a genome-scale metabolic model of Yarrowia lipolytica: 8 reactions and 4 genes.

1. 4-hydroxy-L-threonine synthase, EC 4.2.3.1
   H2O + 4-(phosphonooxy)-L-threonine -> phosphate + 4-hydroxy-L-threonine  (cytoplasm)
   Genes: YALI0F23221g
   Evidence: PMID 8082795
   Note: Reaction included due to bidirectional BLAST with S. cerevisiae gene, added by getModelFromHomology

2. phosphoserine transaminase, EC 2.6.1.52
   3-phospho-hydroxypyruvate + L-glutamate -> 2-oxoglutarate + 3-phospho-serine  (cytoplasm)
   Genes: YALI0F06468g
   Evidence: PMID 8017107
   Note: Reaction included due to orthology and bidirectional BLAST with S. cerevisiae gene, added by getModelFromHomology

3. pyridoxamine 5'-phosphate oxidase, EC 1.4.3.5
   H2O + oxygen + pyridoxamine 5'-phosphate -> ammonium + hydrogen peroxide + pyridoxal 5'-phosphate  (cytoplasm)
   Genes: YALI0D14322g
   Note: Reaction included due to orthology and bidirectional BLAST with S. cerevisiae gene, added by getModelFromHomology

4. pyridoxine 5'-phosphate oxidase, EC 1.4.3.5
   oxygen + pyridoxine 5'-phosphate <-> hydrogen peroxide + pyridoxal 5'-phosphate  (cytoplasm)
   Genes: YALI0D14322g
   Note: Reaction included due to orthology and bidirectional BLAST with S. cerevisiae gene, added by getModelFromHomology

5. pyridoxine oxidase, EC 1.4.3.5
   oxygen + pyridoxine -> hydrogen peroxide + pyridoxal  (cytoplasm)
   Genes: YALI0D14322g
   Note: Reaction included due to orthology and bidirectional BLAST with S. cerevisiae gene, added by getModelFromHomology

6. pyridoxal oxidase, EC 1.4.3.5
   ammonium + 2 H2O + 0.5 oxygen + pyridoxal -> 2 hydrogen peroxide + pyridoxamine  (cytoplasm)
   Genes: YALI0D14322g
   Note: Reaction included due to orthology and bidirectional BLAST with S. cerevisiae gene, added by getModelFromHomology

7. threonine synthase, EC 4.2.3.1
   H2O + O-phospho-L-homoserine -> L-threonine + phosphate  (cytoplasm)
   Genes: YALI0F23221g
   Evidence: PMID 8082795
   Note: Reaction included due to bidirectional BLAST with S. cerevisiae gene, added by getModelFromHomology

8. pyridoxine kinase, EC 2.7.1.35
   ATP + pyridoxine -> ADP + H+ + pyridoxine 5'-phosphate  (cytoplasm)
   Genes: YALI0A08668g
   Note: Reaction included due to orthology and bidirectional BLAST with S. cerevisiae gene, added by getModelFromHomology

Subsystem: Vitamin B6 metabolism